EMBL GEMs Bifidobacterium animalis subsp lactis DSM 10140: Polyprenyl Metabolism
Organism: Bifidobacterium animalis subsp lactis DSM 10140
5 reactions and 2 genes.
The model file names no subsystems; reactions are grouped by the subsystem or pathway that their identifiers have in BiGG, VMH, KEGG or MetaCyc, so a group may be only a fragment of its pathway.

1. DCPDPS
   Farnesyl diphosphate + 7 Isopentenyl diphosphate => 7 Diphosphate + (E,E,E,E,E,E,E,Z,Z) Decaprenyl diphosphate  (cytosol)

2. UDPDPS2
   Isopentenyl diphosphate + (E,E,E,E,E,E,E,Z,Z) Decaprenyl diphosphate => Diphosphate + Undecaprenyl diphosphate  (cytosol)
   Genes: WP_004269211.1

3. Decaprenyl synthase (DPPS), EC 2.5.1.91
   Farnesyl diphosphate + 7 Isopentenyl diphosphate => 7 Diphosphate + All trans Decaprenyl diphosphate  (cytosol)

4. Undecaprenyl-diphosphate synthase (UDPDPS)
   Isopentenyl diphosphate + All trans Decaprenyl diphosphate => Diphosphate + Undecaprenyl diphosphate  (cytosol)
   Genes: WP_004269211.1

5. 2C-methyl-D-erythritol 2,4 cyclodiphosphate dehydratase (MECDPDH)
   2-C-methyl-D-erythritol 2,4-cyclodiphosphate + H+ => 1-hydroxy-2-methyl-2-(E)-butenyl 4-diphosphate + H2O  (cytosol)
   Genes: WP_004218578.1